Flavonoid biosynthesis in an organism or community that the file does not name
Subsystem of S84_minglc_871_04-11-2021 (andreas-wagner-uzh/community-assembly-2022), a genome-scale metabolic model of an organism or community that the file does not name. It holds 6 reactions.
The model file names no subsystems; reactions are grouped by the subsystem or pathway that their identifiers have in BiGG, VMH, KEGG or MetaCyc, so a group may be only a fragment of its pathway.

1. rxn07526
   Liquiritigenin → 2 H+ + 7,4'-Dihydroxyflavone  (cytosol)

2. rxn07791
   Fisetinin-3,4-diol → 2 H+ + Fustin  (cytosol)

3. leucocyanidin,2-oxoglutarate:oxygen oxidoreductase
   O2 + 2-Oxoglutarate + cis-3,4-Leucopelargonidin → H2O + CO2 + Succinate + Aromadendrin  (cytosol)

4. malonyl-CoA:caffeoyl-CoA malonyltransferase (cyclizing)
   3 Malonyl-CoA + Caffeoyl-CoA → 4 CoA + 3 CO2 + Eriodictyol chalcone  (cytosol)

5. leucocyanidin,2-oxoglutarate:oxygen oxidoreductase
   O2 + 2-Oxoglutarate + Resivit → H2O + CO2 + Succinate + Taxifolin  (cytosol)

6. leucocyanidin:NADP+ 4-oxidoreductase
   NADPH + H+ + Taxifolin → NADP + Resivit  (cytosol)